Naphthalene degradation in Escherichia coli KTE130
Subsystem of AGORA2 Escherichia coli KTE130, a genome-scale metabolic model of Escherichia coli KTE130, version 2.01. It holds 5 reactions and 5 genes.

1. salicylate,NADH:oxygen oxidoreductase, EC 1.14.13.1
   4-Hydroxymethylsalicylate + 2 proton + Nicotinamide adenine dinucleotide - reduced + O2 => 4-Hydroxymethylcatechol + Carbon dioxide + Water + Nicotinamide adenine dinucleotide  (cytosol)
   Genes: WP_000170152.1

2. salicylate,NADH:oxygen oxidoreductase, EC 1.14.13.1
   2 proton + m-Cresotic acid + Nicotinamide adenine dinucleotide - reduced + O2 => 4-Methylcatechol + Carbon dioxide + Water + Nicotinamide adenine dinucleotide  (cytosol)
   Genes: WP_000170152.1

3. Spore photoproduct lyase (EC 4.1.99.-)
   2-Methylnaphthalene + Fumarate => Naphthyl-2-methyl-succinic acid  (cytosol)
   Genes: WP_001076997.1

4. Acetyl-CoA:acetoacetyl-CoA transferase, alpha subunit (EC 2.8.3.8), EC 2.8.3.-
   Naphthyl-2-methyl-succinic acid + Succinyl-CoA <=> Naphthyl-2-methyl-succinyl-CoA + Succinate  (cytosol)
   Genes: (A1YG_RS12710 or A1YG_RS09380) and (A1YG_RS12710 or A1YG_RS09375)

5. salicylate,NADH:oxygen oxidoreductase, EC 1.14.13.1
   3-Methylsalicylate + 2 proton + Nicotinamide adenine dinucleotide - reduced + O2 => 3-Methylcatechol + Carbon dioxide + Water + Nicotinamide adenine dinucleotide  (cytosol)
   Genes: WP_000170152.1